Linoleic acid metabolism - Cronobacter sakazakii ATCC 29544
KEGG pathway csj00591
Organism: Cronobacter sakazakii ATCC 29544 (Prokaryotes > Bacteria > Enterobacteria > Cronobacter)
Projected from a reference pathway through KEGG orthologs, so not all of it need apply to this organism.
Class: Metabolism > Lipid metabolism

## Reactions
* Phosphatidylcholine => Linoleate. Phosphatidylcholine + H2O <=> 1-Acyl-sn-glycero-3-phosphocholine + Linoleate (R07064, EC 3.1.1.4). Catalysed by phospholipase A1/A2: CSK29544_00700.
* Linoleate => (6Z,9Z,12Z)-Octadecatrienoic acid. Linoleate + 2 Reduced ferredoxin + Oxygen + 2 H+ <=> (6Z,9Z,12Z)-Octadecatrienoic acid + 2 Oxidized ferredoxin + 2 H2O (R07063, EC 1.14.19.46). Catalysed by sn-1 linoleoyl-lipid 6-desaturase: CSK29544_02752, CSK29544_02753.
